Glycerophospholipid metabolism in Campylobacter fetus subsp. testudinum
Subsystem of 1507806.50 (emmamglass/PATHGENN), a genome-scale metabolic model of Campylobacter fetus subsp. testudinum. It holds 14 reactions and 13 genes.
The model file names no subsystems; reactions are grouped by the subsystem or pathway that their identifiers have in BiGG, VMH, KEGG or MetaCyc, so a group may be only a fragment of its pathway.
The model names genes by KEGG entries, such as cfp:CR44_01045. These are probably homologs, not this organism's own genes.

1. Phosphatidylcholine 2-acylhydrolase (rxn15169_c), EC 3.1.1.4
   Lecithin + H2O <-> 2-Lysolecithin + Fatty acid + H+  (cytosol)
   Genes: cfp:CR44_01045 or dpb:BABL1_gene_172 or sku:Sulku_2659

2. Phosphatidylcholine 1-acylhydrolase (rxn15170_c), EC 3.1.1.32
   H2O + Lecithin <-> 3-Lysolecithin + H+ + Fatty acid  (cytosol)
   Genes: cfp:CR44_01045 or sku:Sulku_2659

3. Phosphatidylserine 1-acylhydrolase (rxn06562_c), EC 3.1.1.32
   ps_BS + H2O <-> 2-Acyl-sn-glycero-3-phosphoserine + Carboxylic acid + H+  (cytosol)
   Genes: cfp:CR44_01045 or sku:Sulku_2659

4. Phosphatidylethanolamine 2-acylhydrolase (rxn06088_c), EC 3.1.1.4
   Phosphatidylethanolamine + H2O <-> L-2-Lysophosphatidylethanolamine + Carboxylic acid + H+  (cytosol)
   Genes: cfp:CR44_01045 or dpb:BABL1_gene_172 or sku:Sulku_2659

5. Phosphatidylethanolamine 1-acylhydrolase (rxn06089_c), EC 3.1.1.32
   H2O + Phosphatidylethanolamine <-> L-1-Lysophosphatidylethanolamine + Carboxylic acid + H+  (cytosol)
   Genes: cfp:CR44_01045 or sku:Sulku_2659

6. Phosphatidylcholine phosphatidohydrolase (rxn05963_c), EC 3.1.4.4
   H2O + Lecithin <-> Choline + H+ + 1,2-diacyl-sn-glycerol 3-phosphate  (cytosol)
   Genes: rmuc:FOB66_16145

7. CTP:phosphatidate cytidyltransferase (rxn06043_c), EC 2.7.7.41
   1,2-diacyl-sn-glycerol 3-phosphate + CTP <-> CDP-diacylglycerol + PPi  (cytosol)
   Genes: camp:CFT03427_0218

8. CDPdiacylglycerol:sn-glycerol-3-phosphate 3-phosphatidyltransferase (rxn06045_c), EC 2.7.8.5
   Glycerol-3-phosphate + CDP-diacylglycerol <-> CMP + H+ + Phosphatidylglycerophosphate  (cytosol)
   Genes: camp:CFT03427_0772

9. Phosphatidylglycerophosphate phosphohydrolase (rxn06080_c), EC 3.1.3.27
   Phosphatidylglycerophosphate + H2O <-> Phosphate + Phosphatidylglycerol  (cytosol)
   Genes: pvo:PVOR_22114 or camp:CFT03427_0415

10. Phosphatidylethanolamine phosphatidohydrolase (rxn06086_c), EC 3.1.4.4
   H2O + Phosphatidylethanolamine <-> H+ + Aminoethanol + 1,2-diacyl-sn-glycerol 3-phosphate  (cytosol)
   Genes: rmuc:FOB66_16145

11. Phsophatidyl-L-serine carboxy-lyase (rxn06090_c), EC 4.1.1.65
   H+ + ps_BS <-> CO2 + Phosphatidylethanolamine  (cytosol)
   Genes: camp:CFT03427_1132 or lbj:LBJ_1632 or camp:CFT03427_1311

12. RXN-6841 (rxn28327_c), EC 1.1.5.3, 1.1.99.5
   FAD + Glycerol-3-phosphate <-> Glycerone-phosphate + FADH2  (cytosol)
   Genes: sai:Saci_2273

13. 1.1.1.8-RXN (rxn37873_c), EC 1.1.1.94
   NAD + Glycerol-3-phosphate <-> NADH + H+ + Glycerone-phosphate  (cytosol)
   Genes: camp:CFT03427_0765

14. Glycerol-3-Phosphate Dehydrogenase (Nad(P)+)-(Nadp) (rxn31786_c), EC 1.1.1.94
   NADP + Glycerol-3-phosphate <-> NADPH + H+ + Glycerone-phosphate  (cytosol)
   Genes: camp:CFT03427_0765

Genes: cfp:CR44_01045, dpb:BABL1_gene_172, sku:Sulku_2659, camp:CFT03427_0218, rmuc:FOB66_16145, pvo:PVOR_22114, camp:CFT03427_0415, camp:CFT03427_0772, camp:CFT03427_1132, lbj:LBJ_1632, camp:CFT03427_1311, sai:Saci_2273, camp:CFT03427_0765